One subsystem of KBase model GCF_000214355.1, a genome-scale metabolic model of Leadbettera azotonutricia ZAS-9: 5 reactions and 6 genes.
The model file names no subsystems; reactions are grouped by the subsystem or pathway that their identifiers have in BiGG, VMH, KEGG or MetaCyc, so a group may be only a fragment of its pathway.

1. D-erythrose 4-phosphate:NAD+ oxidoreductase, EC 1.2.1.72
   H2O + NAD + D-Erythrose4-phosphate → NADH + 2 H+ + 4-Phosphoerythronate  (cytosol)
   Genes: TREAZ_RS12250
   KEGG R01825

2. NAD-dependent threonine 4-phosphate dehydrogenase, EC 1.1.1.262
   NAD + 4-(Phosphonooxy)-threonine ⇌ NADH + H+ + 2-Amino-3-oxo-4-phosphonooxybutyrate  (cytosol)
   Genes: TREAZ_RS11055 and TREAZ_RS05410
   KEGG R05681

3. O-Phospho-4-hydroxy-L-threonine phospho-lyase (adding water), EC 4.2.3.1
   H2O + 4-(Phosphonooxy)-threonine → Phosphate + 4-Hydroxy-L-threonine  (cytosol)
   Genes: TREAZ_RS15340 and TREAZ_RS16245
   KEGG R05086

4. O-Phospho-4-hydroxy-L-threonine:2-oxoglutarate aminotransferase, EC 2.6.1.52
   2-Oxoglutarate + 4-(Phosphonooxy)-threonine ⇌ L-Glutamate + 2-Oxo-3-hydroxy-4-phosphobutanoate  (cytosol)
   Genes: TREAZ_RS14605
   KEGG R05085

5. Pyridoxal 5-phosphate synthase
   L-Glutamine + Glyceraldehyde3-phosphate + D-Ribulose5-phosphate → 3 H2O + Phosphate + Pyridoxal phosphate + L-Glutamate + H+  (cytosol)

Genes: TREAZ_RS12250, TREAZ_RS11055, TREAZ_RS05410, TREAZ_RS15340, TREAZ_RS16245, TREAZ_RS14605

Subsystem: Vitamin B6 metabolism